lipid remodeling, cold stress in an organism or community that the file does not name (part 1 of 3)
Subsystem of Model Exported from COBRA Toolbox (emilpaulitz/PCM), a genome-scale metabolic model of an organism or community that the file does not name. It holds 306 reactions and 2 genes.

reaction | equation | compartment | EC | gene rule | PMID
PES_pg100_EXP_1: phytyl ester synthase | [FA0706] 18:1(9Z)-acp [Oleoyl-(acyl-carrier-protein)] [chloroplast] + [GL0201] DG(16:2(7Z,10Z)/16:2(7Z,10Z)) [chloroplastMembrane] + 0.459743 prot_G00239 [chloroplast] → holo-[acyl-carrier-protein] [chloroplast] + [GL0301] TG(16:2(7Z,10Z)_16:2(7Z,10Z)_18:1(9Z)) [plastoglobuli] | several | 2.3.1.- | ATSah_0_1G50900 | -
PES_pg100_EXP_2: phytyl ester synthase | [FA0706] 18:1(9Z)-acp [Oleoyl-(acyl-carrier-protein)] [chloroplast] + [GL0201] DG(16:2(7Z,10Z)/16:2(7Z,10Z)) [chloroplastMembrane] + 0.462563 prot_G00907 [chloroplast] → holo-[acyl-carrier-protein] [chloroplast] + [GL0301] TG(16:2(7Z,10Z)_16:2(7Z,10Z)_18:1(9Z)) [plastoglobuli] | several | 2.3.1.- | ATSah_0_3G35730 | -
PES_pg101_EXP_1: phytyl ester synthase | [FA0706] 18:1(9Z)-acp [Oleoyl-(acyl-carrier-protein)] [chloroplast] + [GL0201] DG(16:2(7Z,10Z)/16:3(7Z,10Z,13Z)) [chloroplastMembrane] + 0.459743 prot_G00239 [chloroplast] → holo-[acyl-carrier-protein] [chloroplast] + [GL0301] TG(16:2(7Z,10Z)_16:3(7Z,10Z,13Z)_18:1(9Z)) [plastoglobuli] | several | 2.3.1.- | ATSah_0_1G50900 | -
PES_pg101_EXP_2: phytyl ester synthase | [FA0706] 18:1(9Z)-acp [Oleoyl-(acyl-carrier-protein)] [chloroplast] + [GL0201] DG(16:2(7Z,10Z)/16:3(7Z,10Z,13Z)) [chloroplastMembrane] + 0.462563 prot_G00907 [chloroplast] → holo-[acyl-carrier-protein] [chloroplast] + [GL0301] TG(16:2(7Z,10Z)_16:3(7Z,10Z,13Z)_18:1(9Z)) [plastoglobuli] | several | 2.3.1.- | ATSah_0_3G35730 | -
PES_pg102_EXP_1: phytyl ester synthase | [FA0706] 18:1(9Z)-acp [Oleoyl-(acyl-carrier-protein)] [chloroplast] + [GL0201] DG(18:1(9Z)/16:0), prokaryotic [chloroplastMembrane] + 0.459743 prot_G00239 [chloroplast] → holo-[acyl-carrier-protein] [chloroplast] + [GL0301] TG(18:1(9Z)/16:0/18:1(9Z)) [plastoglobuli] | several | 2.3.1.- | ATSah_0_1G50900 | -
PES_pg102_EXP_2: phytyl ester synthase | [FA0706] 18:1(9Z)-acp [Oleoyl-(acyl-carrier-protein)] [chloroplast] + [GL0201] DG(18:1(9Z)/16:0), prokaryotic [chloroplastMembrane] + 0.462563 prot_G00907 [chloroplast] → holo-[acyl-carrier-protein] [chloroplast] + [GL0301] TG(18:1(9Z)/16:0/18:1(9Z)) [plastoglobuli] | several | 2.3.1.- | ATSah_0_3G35730 | -
PES_pg103_EXP_1: phytyl ester synthase | [FA0706] 18:1(9Z)-acp [Oleoyl-(acyl-carrier-protein)] [chloroplast] + [GL0201] DG(18:1(9Z)/16:1(7Z)), prokaryotic [chloroplastMembrane] + 0.459743 prot_G00239 [chloroplast] → holo-[acyl-carrier-protein] [chloroplast] + [GL0301] TG(18:1(9Z)/16:1(7Z)/18:1(9Z)) [plastoglobuli] | several | 2.3.1.- | ATSah_0_1G50900 | -
PES_pg103_EXP_2: phytyl ester synthase | [FA0706] 18:1(9Z)-acp [Oleoyl-(acyl-carrier-protein)] [chloroplast] + [GL0201] DG(18:1(9Z)/16:1(7Z)), prokaryotic [chloroplastMembrane] + 0.462563 prot_G00907 [chloroplast] → holo-[acyl-carrier-protein] [chloroplast] + [GL0301] TG(18:1(9Z)/16:1(7Z)/18:1(9Z)) [plastoglobuli] | several | 2.3.1.- | ATSah_0_3G35730 | -
PES_pg104_EXP_1: phytyl ester synthase | [FA0706] 18:1(9Z)-acp [Oleoyl-(acyl-carrier-protein)] [chloroplast] + [GL0201] DG(16:0/18:3(9Z,12Z,15Z)), eukaryotic [chloroplastMembrane] + 0.459743 prot_G00239 [chloroplast] → holo-[acyl-carrier-protein] [chloroplast] + [GL0301] TG(16:0_18:1(9Z)_18:3(9Z,12Z,15Z)) [plastoglobuli] | several | 2.3.1.- | ATSah_0_1G50900 | -
PES_pg104_EXP_2: phytyl ester synthase | [FA0706] 18:1(9Z)-acp [Oleoyl-(acyl-carrier-protein)] [chloroplast] + [GL0201] DG(16:0/18:3(9Z,12Z,15Z)), eukaryotic [chloroplastMembrane] + 0.462563 prot_G00907 [chloroplast] → holo-[acyl-carrier-protein] [chloroplast] + [GL0301] TG(16:0_18:1(9Z)_18:3(9Z,12Z,15Z)) [plastoglobuli] | several | 2.3.1.- | ATSah_0_3G35730 | -
PES_pg105_EXP_1: phytyl ester synthase | [FA0706] 18:1(9Z)-acp [Oleoyl-(acyl-carrier-protein)] [chloroplast] + [GL0201] DG(18:1(9Z)/16:2(7Z,10Z)), prokaryotic [chloroplastMembrane] + 0.459743 prot_G00239 [chloroplast] → holo-[acyl-carrier-protein] [chloroplast] + [GL0301] TG(18:1(9Z)/16:2(7Z,10Z)/18:1(9Z)) [plastoglobuli] | several | 2.3.1.- | ATSah_0_1G50900 | -
PES_pg105_EXP_2: phytyl ester synthase | [FA0706] 18:1(9Z)-acp [Oleoyl-(acyl-carrier-protein)] [chloroplast] + [GL0201] DG(18:1(9Z)/16:2(7Z,10Z)), prokaryotic [chloroplastMembrane] + 0.462563 prot_G00907 [chloroplast] → holo-[acyl-carrier-protein] [chloroplast] + [GL0301] TG(18:1(9Z)/16:2(7Z,10Z)/18:1(9Z)) [plastoglobuli] | several | 2.3.1.- | ATSah_0_3G35730 | -
PES_pg106_EXP_1: phytyl ester synthase | [FA0706] 18:1(9Z)-acp [Oleoyl-(acyl-carrier-protein)] [chloroplast] + [GL0201] DG(18:2(9Z,12Z)/16:1(7Z)), prokaryotic [chloroplastMembrane] + 0.459743 prot_G00239 [chloroplast] → holo-[acyl-carrier-protein] [chloroplast] + [GL0301] TG(16:1(7Z)_18:1(9Z)_18:2(9Z,12Z)) [plastoglobuli] | several | 2.3.1.- | ATSah_0_1G50900 | -
PES_pg106_EXP_2: phytyl ester synthase | [FA0706] 18:1(9Z)-acp [Oleoyl-(acyl-carrier-protein)] [chloroplast] + [GL0201] DG(18:2(9Z,12Z)/16:1(7Z)), prokaryotic [chloroplastMembrane] + 0.462563 prot_G00907 [chloroplast] → holo-[acyl-carrier-protein] [chloroplast] + [GL0301] TG(16:1(7Z)_18:1(9Z)_18:2(9Z,12Z)) [plastoglobuli] | several | 2.3.1.- | ATSah_0_3G35730 | -
PES_pg108_EXP_1: phytyl ester synthase | [FA0706] 18:1(9Z)-acp [Oleoyl-(acyl-carrier-protein)] [chloroplast] + [GL0201] DG(18:2(9Z,12Z)/16:3(7Z,10Z,13Z)), prokaryotic [chloroplastMembrane] + 0.459743 prot_G00239 [chloroplast] → holo-[acyl-carrier-protein] [chloroplast] + [GL0301] TG(16:3(7Z,10Z,13Z)_18:1(9Z)_18:2(9Z,12Z)) [plastoglobuli] | several | 2.3.1.- | ATSah_0_1G50900 | -
PES_pg108_EXP_2: phytyl ester synthase | [FA0706] 18:1(9Z)-acp [Oleoyl-(acyl-carrier-protein)] [chloroplast] + [GL0201] DG(18:2(9Z,12Z)/16:3(7Z,10Z,13Z)), prokaryotic [chloroplastMembrane] + 0.462563 prot_G00907 [chloroplast] → holo-[acyl-carrier-protein] [chloroplast] + [GL0301] TG(16:3(7Z,10Z,13Z)_18:1(9Z)_18:2(9Z,12Z)) [plastoglobuli] | several | 2.3.1.- | ATSah_0_3G35730 | -
PES_pg109_EXP_1: phytyl ester synthase | [FA0706] 18:1(9Z)-acp [Oleoyl-(acyl-carrier-protein)] [chloroplast] + [GL0201] DG(18:3(9Z,12Z,15Z)/16:2(7Z,10Z)), prokaryotic [chloroplastMembrane] + 0.459743 prot_G00239 [chloroplast] → holo-[acyl-carrier-protein] [chloroplast] + [GL0301] TG(16:2(7Z,10Z)_18:1(9Z)_18:3(9Z,12Z,15Z)) [plastoglobuli] | several | 2.3.1.- | ATSah_0_1G50900 | -
PES_pg109_EXP_2: phytyl ester synthase | [FA0706] 18:1(9Z)-acp [Oleoyl-(acyl-carrier-protein)] [chloroplast] + [GL0201] DG(18:3(9Z,12Z,15Z)/16:2(7Z,10Z)), prokaryotic [chloroplastMembrane] + 0.462563 prot_G00907 [chloroplast] → holo-[acyl-carrier-protein] [chloroplast] + [GL0301] TG(16:2(7Z,10Z)_18:1(9Z)_18:3(9Z,12Z,15Z)) [plastoglobuli] | several | 2.3.1.- | ATSah_0_3G35730 | -
PES_pg10_EXP_1: phytyl ester synthase | [FA0706] 16:0-acp [Hexadecanoyl-[acyl-carrier-protein]] [chloroplast] + [GL0201] DG(18:1(9Z)/16:2(7Z,10Z)), prokaryotic [chloroplastMembrane] + 0.459743 prot_G00239 [chloroplast] → holo-[acyl-carrier-protein] [chloroplast] + [GL0301] TG(16:0_16:2(7Z,10Z)_18:1(9Z)) [plastoglobuli] | several | 2.3.1.- | ATSah_0_1G50900 | -
PES_pg10_EXP_2: phytyl ester synthase | [FA0706] 16:0-acp [Hexadecanoyl-[acyl-carrier-protein]] [chloroplast] + [GL0201] DG(18:1(9Z)/16:2(7Z,10Z)), prokaryotic [chloroplastMembrane] + 0.462563 prot_G00907 [chloroplast] → holo-[acyl-carrier-protein] [chloroplast] + [GL0301] TG(16:0_16:2(7Z,10Z)_18:1(9Z)) [plastoglobuli] | several | 2.3.1.- | ATSah_0_3G35730 | -
PES_pg110_EXP_1: phytyl ester synthase | [FA0706] 18:1(9Z)-acp [Oleoyl-(acyl-carrier-protein)] [chloroplast] + [GL0201] DG(18:3(9Z,12Z,15Z)/16:3(7Z,10Z,13Z)), prokaryotic [chloroplastMembrane] + 0.459743 prot_G00239 [chloroplast] → holo-[acyl-carrier-protein] [chloroplast] + [GL0301] TG(18:3(9Z,12Z,15Z)/16:3(7Z,10Z,13Z)/18:1(9Z)) [plastoglobuli] | several | 2.3.1.- | ATSah_0_1G50900 | -
PES_pg110_EXP_2: phytyl ester synthase | [FA0706] 18:1(9Z)-acp [Oleoyl-(acyl-carrier-protein)] [chloroplast] + [GL0201] DG(18:3(9Z,12Z,15Z)/16:3(7Z,10Z,13Z)), prokaryotic [chloroplastMembrane] + 0.462563 prot_G00907 [chloroplast] → holo-[acyl-carrier-protein] [chloroplast] + [GL0301] TG(18:3(9Z,12Z,15Z)/16:3(7Z,10Z,13Z)/18:1(9Z)) [plastoglobuli] | several | 2.3.1.- | ATSah_0_3G35730 | -
PES_pg111_EXP_1: phytyl ester synthase | [FA0706] 18:1(9Z)-acp [Oleoyl-(acyl-carrier-protein)] [chloroplast] + [GL0201] DG(18:1(9Z)_18:2(9Z,12Z)) [chloroplastMembrane] + 0.459743 prot_G00239 [chloroplast] → holo-[acyl-carrier-protein] [chloroplast] + [GL0301] TG(18:1(9Z)/18:2(9Z,12Z)/18:1(9Z)) [plastoglobuli] | several | 2.3.1.- | ATSah_0_1G50900 | -
PES_pg111_EXP_2: phytyl ester synthase | [FA0706] 18:1(9Z)-acp [Oleoyl-(acyl-carrier-protein)] [chloroplast] + [GL0201] DG(18:1(9Z)_18:2(9Z,12Z)) [chloroplastMembrane] + 0.462563 prot_G00907 [chloroplast] → holo-[acyl-carrier-protein] [chloroplast] + [GL0301] TG(18:1(9Z)/18:2(9Z,12Z)/18:1(9Z)) [plastoglobuli] | several | 2.3.1.- | ATSah_0_3G35730 | -
PES_pg112_EXP_1: phytyl ester synthase | [FA0706] 18:1(9Z)-acp [Oleoyl-(acyl-carrier-protein)] [chloroplast] + [GL0201] DG(18:2(9Z,12Z)/18:2(9Z,12Z)) [chloroplastMembrane] + 0.459743 prot_G00239 [chloroplast] → holo-[acyl-carrier-protein] [chloroplast] + [GL0301] TG(18:1(9Z)_18:2(9Z,12Z)_18:2(9Z,12Z)) [plastoglobuli] | several | 2.3.1.- | ATSah_0_1G50900 | -
PES_pg112_EXP_2: phytyl ester synthase | [FA0706] 18:1(9Z)-acp [Oleoyl-(acyl-carrier-protein)] [chloroplast] + [GL0201] DG(18:2(9Z,12Z)/18:2(9Z,12Z)) [chloroplastMembrane] + 0.462563 prot_G00907 [chloroplast] → holo-[acyl-carrier-protein] [chloroplast] + [GL0301] TG(18:1(9Z)_18:2(9Z,12Z)_18:2(9Z,12Z)) [plastoglobuli] | several | 2.3.1.- | ATSah_0_3G35730 | -
PES_pg113_EXP_1: phytyl ester synthase | [FA0706] 18:1(9Z)-acp [Oleoyl-(acyl-carrier-protein)] [chloroplast] + [GL0201] DG(18:2(9Z,12Z)_18:3(9Z,12Z,15Z)) [chloroplastMembrane] + 0.459743 prot_G00239 [chloroplast] → holo-[acyl-carrier-protein] [chloroplast] + [GL0301] TG(18:1(9Z)_18:2(9Z,12Z)_18:3(9Z,12Z,15Z)) [plastoglobuli] | several | 2.3.1.- | ATSah_0_1G50900 | -
PES_pg113_EXP_2: phytyl ester synthase | [FA0706] 18:1(9Z)-acp [Oleoyl-(acyl-carrier-protein)] [chloroplast] + [GL0201] DG(18:2(9Z,12Z)_18:3(9Z,12Z,15Z)) [chloroplastMembrane] + 0.462563 prot_G00907 [chloroplast] → holo-[acyl-carrier-protein] [chloroplast] + [GL0301] TG(18:1(9Z)_18:2(9Z,12Z)_18:3(9Z,12Z,15Z)) [plastoglobuli] | several | 2.3.1.- | ATSah_0_3G35730 | -
PES_pg115_EXP_1: phytyl ester synthase | [FA0705] CoA 18:2(9Z,12Z) [Linoleoyl-CoA] [chloroplastMembrane] + [GL0201] DG(16:0/16:0) [chloroplastMembrane] + 0.459743 prot_G00239 [chloroplast] → CoA [chloroplast] + [GL0301] TG(16:0/16:0/18:2(9Z,12Z)) [plastoglobuli] | several | 2.3.1.- | ATSah_0_1G50900 | -
PES_pg115_EXP_2: phytyl ester synthase | [FA0705] CoA 18:2(9Z,12Z) [Linoleoyl-CoA] [chloroplastMembrane] + [GL0201] DG(16:0/16:0) [chloroplastMembrane] + 0.462563 prot_G00907 [chloroplast] → CoA [chloroplast] + [GL0301] TG(16:0/16:0/18:2(9Z,12Z)) [plastoglobuli] | several | 2.3.1.- | ATSah_0_3G35730 | -
PES_pg116_EXP_1: phytyl ester synthase | [FA0705] CoA 18:2(9Z,12Z) [Linoleoyl-CoA] [chloroplastMembrane] + [GL0201] DG(16:1(7Z)_16:0) [chloroplastMembrane] + 0.459743 prot_G00239 [chloroplast] → CoA [chloroplast] + [GL0301] TG(16:0_16:1(7Z)_18:2(9Z,12Z)) [plastoglobuli] | several | 2.3.1.- | ATSah_0_1G50900 | -
PES_pg116_EXP_2: phytyl ester synthase | [FA0705] CoA 18:2(9Z,12Z) [Linoleoyl-CoA] [chloroplastMembrane] + [GL0201] DG(16:1(7Z)_16:0) [chloroplastMembrane] + 0.462563 prot_G00907 [chloroplast] → CoA [chloroplast] + [GL0301] TG(16:0_16:1(7Z)_18:2(9Z,12Z)) [plastoglobuli] | several | 2.3.1.- | ATSah_0_3G35730 | -
PES_pg117_EXP_1: phytyl ester synthase | [FA0705] CoA 18:2(9Z,12Z) [Linoleoyl-CoA] [chloroplastMembrane] + [GL0201] DG(16:1(7Z)/16:1(7Z)) [chloroplastMembrane] + 0.459743 prot_G00239 [chloroplast] → CoA [chloroplast] + [GL0301] TG(16:1(7Z)_16:1(7Z)_18:2(9Z,12Z)) [plastoglobuli] | several | 2.3.1.- | ATSah_0_1G50900 | -
PES_pg117_EXP_2: phytyl ester synthase | [FA0705] CoA 18:2(9Z,12Z) [Linoleoyl-CoA] [chloroplastMembrane] + [GL0201] DG(16:1(7Z)/16:1(7Z)) [chloroplastMembrane] + 0.462563 prot_G00907 [chloroplast] → CoA [chloroplast] + [GL0301] TG(16:1(7Z)_16:1(7Z)_18:2(9Z,12Z)) [plastoglobuli] | several | 2.3.1.- | ATSah_0_3G35730 | -
PES_pg118_EXP_1: phytyl ester synthase | [FA0705] CoA 18:2(9Z,12Z) [Linoleoyl-CoA] [chloroplastMembrane] + [GL0201] DG(16:1(7Z)_16:2(7Z,10Z)) [chloroplastMembrane] + 0.459743 prot_G00239 [chloroplast] → CoA [chloroplast] + [GL0301] TG(16:1(7Z)_16:2(7Z,10Z)_18:2(9Z,12Z)) [plastoglobuli] | several | 2.3.1.- | ATSah_0_1G50900 | -
PES_pg118_EXP_2: phytyl ester synthase | [FA0705] CoA 18:2(9Z,12Z) [Linoleoyl-CoA] [chloroplastMembrane] + [GL0201] DG(16:1(7Z)_16:2(7Z,10Z)) [chloroplastMembrane] + 0.462563 prot_G00907 [chloroplast] → CoA [chloroplast] + [GL0301] TG(16:1(7Z)_16:2(7Z,10Z)_18:2(9Z,12Z)) [plastoglobuli] | several | 2.3.1.- | ATSah_0_3G35730 | -
PES_pg119_EXP_1: phytyl ester synthase | [FA0705] CoA 18:2(9Z,12Z) [Linoleoyl-CoA] [chloroplastMembrane] + [GL0201] DG(16:2(7Z,10Z)/16:2(7Z,10Z)) [chloroplastMembrane] + 0.459743 prot_G00239 [chloroplast] → CoA [chloroplast] + [GL0301] TG(16:2(7Z,10Z)_16:2(7Z,10Z)_18:2(9Z,12Z)) [plastoglobuli] | several | 2.3.1.- | ATSah_0_1G50900 | -
PES_pg119_EXP_2: phytyl ester synthase | [FA0705] CoA 18:2(9Z,12Z) [Linoleoyl-CoA] [chloroplastMembrane] + [GL0201] DG(16:2(7Z,10Z)/16:2(7Z,10Z)) [chloroplastMembrane] + 0.462563 prot_G00907 [chloroplast] → CoA [chloroplast] + [GL0301] TG(16:2(7Z,10Z)_16:2(7Z,10Z)_18:2(9Z,12Z)) [plastoglobuli] | several | 2.3.1.- | ATSah_0_3G35730 | -
PES_pg11_EXP_1: phytyl ester synthase | [FA0706] 16:0-acp [Hexadecanoyl-[acyl-carrier-protein]] [chloroplast] + [GL0201] DG(18:2(9Z,12Z)/16:1(7Z)), prokaryotic [chloroplastMembrane] + 0.459743 prot_G00239 [chloroplast] → holo-[acyl-carrier-protein] [chloroplast] + [GL0301] TG(16:0_16:1(7Z)_18:2(9Z,12Z)) [plastoglobuli] | several | 2.3.1.- | ATSah_0_1G50900 | -
PES_pg11_EXP_2: phytyl ester synthase | [FA0706] 16:0-acp [Hexadecanoyl-[acyl-carrier-protein]] [chloroplast] + [GL0201] DG(18:2(9Z,12Z)/16:1(7Z)), prokaryotic [chloroplastMembrane] + 0.462563 prot_G00907 [chloroplast] → holo-[acyl-carrier-protein] [chloroplast] + [GL0301] TG(16:0_16:1(7Z)_18:2(9Z,12Z)) [plastoglobuli] | several | 2.3.1.- | ATSah_0_3G35730 | -
PES_pg120_EXP_1: phytyl ester synthase | [FA0705] CoA 18:2(9Z,12Z) [Linoleoyl-CoA] [chloroplastMembrane] + [GL0201] DG(16:2(7Z,10Z)/16:3(7Z,10Z,13Z)) [chloroplastMembrane] + 0.459743 prot_G00239 [chloroplast] → CoA [chloroplast] + [GL0301] TG(16:2(7Z,10Z)_16:3(7Z,10Z,13Z)_18:2(9Z,12Z)) [plastoglobuli] | several | 2.3.1.- | ATSah_0_1G50900 | -
PES_pg120_EXP_2: phytyl ester synthase | [FA0705] CoA 18:2(9Z,12Z) [Linoleoyl-CoA] [chloroplastMembrane] + [GL0201] DG(16:2(7Z,10Z)/16:3(7Z,10Z,13Z)) [chloroplastMembrane] + 0.462563 prot_G00907 [chloroplast] → CoA [chloroplast] + [GL0301] TG(16:2(7Z,10Z)_16:3(7Z,10Z,13Z)_18:2(9Z,12Z)) [plastoglobuli] | several | 2.3.1.- | ATSah_0_3G35730 | -
PES_pg121_EXP_1: phytyl ester synthase | [FA0705] CoA 18:2(9Z,12Z) [Linoleoyl-CoA] [chloroplastMembrane] + [GL0201] DG(18:1(9Z)/16:0), prokaryotic [chloroplastMembrane] + 0.459743 prot_G00239 [chloroplast] → CoA [chloroplast] + [GL0301] TG(16:0_18:1(9Z)_18:2(9Z,12Z)) [plastoglobuli] | several | 2.3.1.- | ATSah_0_1G50900 | -
PES_pg121_EXP_2: phytyl ester synthase | [FA0705] CoA 18:2(9Z,12Z) [Linoleoyl-CoA] [chloroplastMembrane] + [GL0201] DG(18:1(9Z)/16:0), prokaryotic [chloroplastMembrane] + 0.462563 prot_G00907 [chloroplast] → CoA [chloroplast] + [GL0301] TG(16:0_18:1(9Z)_18:2(9Z,12Z)) [plastoglobuli] | several | 2.3.1.- | ATSah_0_3G35730 | -
PES_pg122_EXP_1: phytyl ester synthase | [FA0705] CoA 18:2(9Z,12Z) [Linoleoyl-CoA] [chloroplastMembrane] + [GL0201] DG(18:1(9Z)/16:1(7Z)), prokaryotic [chloroplastMembrane] + 0.459743 prot_G00239 [chloroplast] → CoA [chloroplast] + [GL0301] TG(16:1(7Z)_18:1(9Z)_18:2(9Z,12Z)) [plastoglobuli] | several | 2.3.1.- | ATSah_0_1G50900 | -
PES_pg122_EXP_2: phytyl ester synthase | [FA0705] CoA 18:2(9Z,12Z) [Linoleoyl-CoA] [chloroplastMembrane] + [GL0201] DG(18:1(9Z)/16:1(7Z)), prokaryotic [chloroplastMembrane] + 0.462563 prot_G00907 [chloroplast] → CoA [chloroplast] + [GL0301] TG(16:1(7Z)_18:1(9Z)_18:2(9Z,12Z)) [plastoglobuli] | several | 2.3.1.- | ATSah_0_3G35730 | -
PES_pg123_EXP_1: phytyl ester synthase | [FA0705] CoA 18:2(9Z,12Z) [Linoleoyl-CoA] [chloroplastMembrane] + [GL0201] DG(16:0/18:3(9Z,12Z,15Z)), eukaryotic [chloroplastMembrane] + 0.459743 prot_G00239 [chloroplast] → CoA [chloroplast] + [GL0301] TG(16:0_18:2(9Z,12Z)_18:3(9Z,12Z,15Z)) [plastoglobuli] | several | 2.3.1.- | ATSah_0_1G50900 | -
PES_pg123_EXP_2: phytyl ester synthase | [FA0705] CoA 18:2(9Z,12Z) [Linoleoyl-CoA] [chloroplastMembrane] + [GL0201] DG(16:0/18:3(9Z,12Z,15Z)), eukaryotic [chloroplastMembrane] + 0.462563 prot_G00907 [chloroplast] → CoA [chloroplast] + [GL0301] TG(16:0_18:2(9Z,12Z)_18:3(9Z,12Z,15Z)) [plastoglobuli] | several | 2.3.1.- | ATSah_0_3G35730 | -
PES_pg124_EXP_1: phytyl ester synthase | [FA0705] CoA 18:2(9Z,12Z) [Linoleoyl-CoA] [chloroplastMembrane] + [GL0201] DG(18:1(9Z)/16:2(7Z,10Z)), prokaryotic [chloroplastMembrane] + 0.459743 prot_G00239 [chloroplast] → CoA [chloroplast] + [GL0301] TG(16:2(7Z,10Z)_18:1(9Z)_18:2(9Z,12Z)) [plastoglobuli] | several | 2.3.1.- | ATSah_0_1G50900 | -
PES_pg124_EXP_2: phytyl ester synthase | [FA0705] CoA 18:2(9Z,12Z) [Linoleoyl-CoA] [chloroplastMembrane] + [GL0201] DG(18:1(9Z)/16:2(7Z,10Z)), prokaryotic [chloroplastMembrane] + 0.462563 prot_G00907 [chloroplast] → CoA [chloroplast] + [GL0301] TG(16:2(7Z,10Z)_18:1(9Z)_18:2(9Z,12Z)) [plastoglobuli] | several | 2.3.1.- | ATSah_0_3G35730 | -
PES_pg125_EXP_1: phytyl ester synthase | [FA0705] CoA 18:2(9Z,12Z) [Linoleoyl-CoA] [chloroplastMembrane] + [GL0201] DG(18:2(9Z,12Z)/16:1(7Z)), prokaryotic [chloroplastMembrane] + 0.459743 prot_G00239 [chloroplast] → CoA [chloroplast] + [GL0301] TG(16:1(7Z)_18:2(9Z,12Z)_18:2(9Z,12Z)) [plastoglobuli] | several | 2.3.1.- | ATSah_0_1G50900 | -
PES_pg125_EXP_2: phytyl ester synthase | [FA0705] CoA 18:2(9Z,12Z) [Linoleoyl-CoA] [chloroplastMembrane] + [GL0201] DG(18:2(9Z,12Z)/16:1(7Z)), prokaryotic [chloroplastMembrane] + 0.462563 prot_G00907 [chloroplast] → CoA [chloroplast] + [GL0301] TG(16:1(7Z)_18:2(9Z,12Z)_18:2(9Z,12Z)) [plastoglobuli] | several | 2.3.1.- | ATSah_0_3G35730 | -
PES_pg127_EXP_1: phytyl ester synthase | [FA0705] CoA 18:2(9Z,12Z) [Linoleoyl-CoA] [chloroplastMembrane] + [GL0201] DG(18:2(9Z,12Z)/16:3(7Z,10Z,13Z)), prokaryotic [chloroplastMembrane] + 0.459743 prot_G00239 [chloroplast] → CoA [chloroplast] + [GL0301] TG(16:3(7Z,10Z,13Z)_18:2(9Z,12Z)_18:2(9Z,12Z)) [plastoglobuli] | several | 2.3.1.- | ATSah_0_1G50900 | -
PES_pg127_EXP_2: phytyl ester synthase | [FA0705] CoA 18:2(9Z,12Z) [Linoleoyl-CoA] [chloroplastMembrane] + [GL0201] DG(18:2(9Z,12Z)/16:3(7Z,10Z,13Z)), prokaryotic [chloroplastMembrane] + 0.462563 prot_G00907 [chloroplast] → CoA [chloroplast] + [GL0301] TG(16:3(7Z,10Z,13Z)_18:2(9Z,12Z)_18:2(9Z,12Z)) [plastoglobuli] | several | 2.3.1.- | ATSah_0_3G35730 | -
PES_pg128_EXP_1: phytyl ester synthase | [FA0705] CoA 18:2(9Z,12Z) [Linoleoyl-CoA] [chloroplastMembrane] + [GL0201] DG(18:3(9Z,12Z,15Z)/16:2(7Z,10Z)), prokaryotic [chloroplastMembrane] + 0.459743 prot_G00239 [chloroplast] → CoA [chloroplast] + [GL0301] TG(16:2(7Z,10Z)_18:2(9Z,12Z)_18:3(9Z,12Z,15Z)) [plastoglobuli] | several | 2.3.1.- | ATSah_0_1G50900 | -
PES_pg128_EXP_2: phytyl ester synthase | [FA0705] CoA 18:2(9Z,12Z) [Linoleoyl-CoA] [chloroplastMembrane] + [GL0201] DG(18:3(9Z,12Z,15Z)/16:2(7Z,10Z)), prokaryotic [chloroplastMembrane] + 0.462563 prot_G00907 [chloroplast] → CoA [chloroplast] + [GL0301] TG(16:2(7Z,10Z)_18:2(9Z,12Z)_18:3(9Z,12Z,15Z)) [plastoglobuli] | several | 2.3.1.- | ATSah_0_3G35730 | -
PES_pg129_EXP_1: phytyl ester synthase | [FA0705] CoA 18:2(9Z,12Z) [Linoleoyl-CoA] [chloroplastMembrane] + [GL0201] DG(18:3(9Z,12Z,15Z)/16:3(7Z,10Z,13Z)), prokaryotic [chloroplastMembrane] + 0.459743 prot_G00239 [chloroplast] → CoA [chloroplast] + [GL0301] TG(16:3(7Z,10Z,13Z)_18:2(9Z,12Z)_18:3(9Z,12Z,15Z)) [plastoglobuli] | several | 2.3.1.- | ATSah_0_1G50900 | -
PES_pg129_EXP_2: phytyl ester synthase | [FA0705] CoA 18:2(9Z,12Z) [Linoleoyl-CoA] [chloroplastMembrane] + [GL0201] DG(18:3(9Z,12Z,15Z)/16:3(7Z,10Z,13Z)), prokaryotic [chloroplastMembrane] + 0.462563 prot_G00907 [chloroplast] → CoA [chloroplast] + [GL0301] TG(16:3(7Z,10Z,13Z)_18:2(9Z,12Z)_18:3(9Z,12Z,15Z)) [plastoglobuli] | several | 2.3.1.- | ATSah_0_3G35730 | -
PES_pg130_EXP_1: phytyl ester synthase | [FA0705] CoA 18:2(9Z,12Z) [Linoleoyl-CoA] [chloroplastMembrane] + [GL0201] DG(18:1(9Z)_18:2(9Z,12Z)) [chloroplastMembrane] + 0.459743 prot_G00239 [chloroplast] → CoA [chloroplast] + [GL0301] TG(18:1(9Z)_18:2(9Z,12Z)_18:2(9Z,12Z)) [plastoglobuli] | several | 2.3.1.- | ATSah_0_1G50900 | -
PES_pg130_EXP_2: phytyl ester synthase | [FA0705] CoA 18:2(9Z,12Z) [Linoleoyl-CoA] [chloroplastMembrane] + [GL0201] DG(18:1(9Z)_18:2(9Z,12Z)) [chloroplastMembrane] + 0.462563 prot_G00907 [chloroplast] → CoA [chloroplast] + [GL0301] TG(18:1(9Z)_18:2(9Z,12Z)_18:2(9Z,12Z)) [plastoglobuli] | several | 2.3.1.- | ATSah_0_3G35730 | -
PES_pg131_EXP_1: phytyl ester synthase | [FA0705] CoA 18:2(9Z,12Z) [Linoleoyl-CoA] [chloroplastMembrane] + [GL0201] DG(18:2(9Z,12Z)/18:2(9Z,12Z)) [chloroplastMembrane] + 0.459743 prot_G00239 [chloroplast] → CoA [chloroplast] + [GL0301] TG(18:2(9Z,12Z)/18:2(9Z,12Z)/18:2(9Z,12Z)) [plastoglobuli] | several | 2.3.1.- | ATSah_0_1G50900 | -
PES_pg131_EXP_2: phytyl ester synthase | [FA0705] CoA 18:2(9Z,12Z) [Linoleoyl-CoA] [chloroplastMembrane] + [GL0201] DG(18:2(9Z,12Z)/18:2(9Z,12Z)) [chloroplastMembrane] + 0.462563 prot_G00907 [chloroplast] → CoA [chloroplast] + [GL0301] TG(18:2(9Z,12Z)/18:2(9Z,12Z)/18:2(9Z,12Z)) [plastoglobuli] | several | 2.3.1.- | ATSah_0_3G35730 | -
PES_pg132_EXP_1: phytyl ester synthase | [FA0705] CoA 18:2(9Z,12Z) [Linoleoyl-CoA] [chloroplastMembrane] + [GL0201] DG(18:2(9Z,12Z)_18:3(9Z,12Z,15Z)) [chloroplastMembrane] + 0.459743 prot_G00239 [chloroplast] → CoA [chloroplast] + [GL0301] TG(18:2(9Z,12Z)_18:2(9Z,12Z)_18:3(9Z,12Z,15Z)) [plastoglobuli] | several | 2.3.1.- | ATSah_0_1G50900 | -
PES_pg132_EXP_2: phytyl ester synthase | [FA0705] CoA 18:2(9Z,12Z) [Linoleoyl-CoA] [chloroplastMembrane] + [GL0201] DG(18:2(9Z,12Z)_18:3(9Z,12Z,15Z)) [chloroplastMembrane] + 0.462563 prot_G00907 [chloroplast] → CoA [chloroplast] + [GL0301] TG(18:2(9Z,12Z)_18:2(9Z,12Z)_18:3(9Z,12Z,15Z)) [plastoglobuli] | several | 2.3.1.- | ATSah_0_3G35730 | -
PES_pg134_EXP_1: phytyl ester synthase | [FA0705] CoA 18:3(9Z,12Z,15Z) [Linolenoyl-CoA] [chloroplastMembrane] + [GL0201] DG(16:0/16:0) [chloroplastMembrane] + 0.459743 prot_G00239 [chloroplast] → CoA [chloroplast] + [GL0301] TG(16:0_16:0_18:3(9Z,12Z,15Z)) [plastoglobuli] | several | 2.3.1.- | ATSah_0_1G50900 | -
PES_pg134_EXP_2: phytyl ester synthase | [FA0705] CoA 18:3(9Z,12Z,15Z) [Linolenoyl-CoA] [chloroplastMembrane] + [GL0201] DG(16:0/16:0) [chloroplastMembrane] + 0.462563 prot_G00907 [chloroplast] → CoA [chloroplast] + [GL0301] TG(16:0_16:0_18:3(9Z,12Z,15Z)) [plastoglobuli] | several | 2.3.1.- | ATSah_0_3G35730 | -
PES_pg135_EXP_1: phytyl ester synthase | [FA0705] CoA 18:3(9Z,12Z,15Z) [Linolenoyl-CoA] [chloroplastMembrane] + [GL0201] DG(16:1(7Z)_16:0) [chloroplastMembrane] + 0.459743 prot_G00239 [chloroplast] → CoA [chloroplast] + [GL0301] TG(16:0_16:1(7Z)_18:3(9Z,12Z,15Z)) [plastoglobuli] | several | 2.3.1.- | ATSah_0_1G50900 | -
PES_pg135_EXP_2: phytyl ester synthase | [FA0705] CoA 18:3(9Z,12Z,15Z) [Linolenoyl-CoA] [chloroplastMembrane] + [GL0201] DG(16:1(7Z)_16:0) [chloroplastMembrane] + 0.462563 prot_G00907 [chloroplast] → CoA [chloroplast] + [GL0301] TG(16:0_16:1(7Z)_18:3(9Z,12Z,15Z)) [plastoglobuli] | several | 2.3.1.- | ATSah_0_3G35730 | -
PES_pg136_EXP_1: phytyl ester synthase | [FA0705] CoA 18:3(9Z,12Z,15Z) [Linolenoyl-CoA] [chloroplastMembrane] + [GL0201] DG(16:1(7Z)/16:1(7Z)) [chloroplastMembrane] + 0.459743 prot_G00239 [chloroplast] → CoA [chloroplast] + [GL0301] TG(16:1(7Z)/16:1(7Z)/18:3(9Z,12Z,15Z)) [plastoglobuli] | several | 2.3.1.- | ATSah_0_1G50900 | -
PES_pg136_EXP_2: phytyl ester synthase | [FA0705] CoA 18:3(9Z,12Z,15Z) [Linolenoyl-CoA] [chloroplastMembrane] + [GL0201] DG(16:1(7Z)/16:1(7Z)) [chloroplastMembrane] + 0.462563 prot_G00907 [chloroplast] → CoA [chloroplast] + [GL0301] TG(16:1(7Z)/16:1(7Z)/18:3(9Z,12Z,15Z)) [plastoglobuli] | several | 2.3.1.- | ATSah_0_3G35730 | -
PES_pg137_EXP_1: phytyl ester synthase | [FA0705] CoA 18:3(9Z,12Z,15Z) [Linolenoyl-CoA] [chloroplastMembrane] + [GL0201] DG(16:1(7Z)_16:2(7Z,10Z)) [chloroplastMembrane] + 0.459743 prot_G00239 [chloroplast] → CoA [chloroplast] + [GL0301] TG(16:1(7Z)_16:2(7Z,10Z)_18:3(9Z,12Z,15Z)) [plastoglobuli] | several | 2.3.1.- | ATSah_0_1G50900 | -
PES_pg137_EXP_2: phytyl ester synthase | [FA0705] CoA 18:3(9Z,12Z,15Z) [Linolenoyl-CoA] [chloroplastMembrane] + [GL0201] DG(16:1(7Z)_16:2(7Z,10Z)) [chloroplastMembrane] + 0.462563 prot_G00907 [chloroplast] → CoA [chloroplast] + [GL0301] TG(16:1(7Z)_16:2(7Z,10Z)_18:3(9Z,12Z,15Z)) [plastoglobuli] | several | 2.3.1.- | ATSah_0_3G35730 | -
PES_pg138_EXP_1: phytyl ester synthase | [FA0705] CoA 18:3(9Z,12Z,15Z) [Linolenoyl-CoA] [chloroplastMembrane] + [GL0201] DG(16:2(7Z,10Z)/16:2(7Z,10Z)) [chloroplastMembrane] + 0.459743 prot_G00239 [chloroplast] → CoA [chloroplast] + [GL0301] TG(16:2(7Z,10Z)_16:2(7Z,10Z)_18:3(9Z,12Z,15Z)) [plastoglobuli] | several | 2.3.1.- | ATSah_0_1G50900 | -
PES_pg138_EXP_2: phytyl ester synthase | [FA0705] CoA 18:3(9Z,12Z,15Z) [Linolenoyl-CoA] [chloroplastMembrane] + [GL0201] DG(16:2(7Z,10Z)/16:2(7Z,10Z)) [chloroplastMembrane] + 0.462563 prot_G00907 [chloroplast] → CoA [chloroplast] + [GL0301] TG(16:2(7Z,10Z)_16:2(7Z,10Z)_18:3(9Z,12Z,15Z)) [plastoglobuli] | several | 2.3.1.- | ATSah_0_3G35730 | -
PES_pg139_EXP_1: phytyl ester synthase | [FA0705] CoA 18:3(9Z,12Z,15Z) [Linolenoyl-CoA] [chloroplastMembrane] + [GL0201] DG(16:2(7Z,10Z)/16:3(7Z,10Z,13Z)) [chloroplastMembrane] + 0.459743 prot_G00239 [chloroplast] → CoA [chloroplast] + [GL0301] TG(16:2(7Z,10Z)_16:3(7Z,10Z,13Z)_18:3(9Z,12Z,15Z)) [plastoglobuli] | several | 2.3.1.- | ATSah_0_1G50900 | -
PES_pg139_EXP_2: phytyl ester synthase | [FA0705] CoA 18:3(9Z,12Z,15Z) [Linolenoyl-CoA] [chloroplastMembrane] + [GL0201] DG(16:2(7Z,10Z)/16:3(7Z,10Z,13Z)) [chloroplastMembrane] + 0.462563 prot_G00907 [chloroplast] → CoA [chloroplast] + [GL0301] TG(16:2(7Z,10Z)_16:3(7Z,10Z,13Z)_18:3(9Z,12Z,15Z)) [plastoglobuli] | several | 2.3.1.- | ATSah_0_3G35730 | -
PES_pg13_EXP_1: phytyl ester synthase | [FA0706] 16:0-acp [Hexadecanoyl-[acyl-carrier-protein]] [chloroplast] + [GL0201] DG(18:2(9Z,12Z)/16:3(7Z,10Z,13Z)), prokaryotic [chloroplastMembrane] + 0.459743 prot_G00239 [chloroplast] → holo-[acyl-carrier-protein] [chloroplast] + [GL0301] TG(18:2(9Z,12Z)/16:3(7Z,10Z,13Z)/16:0) [plastoglobuli] | several | 2.3.1.- | ATSah_0_1G50900 | -
PES_pg13_EXP_2: phytyl ester synthase | [FA0706] 16:0-acp [Hexadecanoyl-[acyl-carrier-protein]] [chloroplast] + [GL0201] DG(18:2(9Z,12Z)/16:3(7Z,10Z,13Z)), prokaryotic [chloroplastMembrane] + 0.462563 prot_G00907 [chloroplast] → holo-[acyl-carrier-protein] [chloroplast] + [GL0301] TG(18:2(9Z,12Z)/16:3(7Z,10Z,13Z)/16:0) [plastoglobuli] | several | 2.3.1.- | ATSah_0_3G35730 | -
PES_pg140_EXP_1: phytyl ester synthase | [FA0705] CoA 18:3(9Z,12Z,15Z) [Linolenoyl-CoA] [chloroplastMembrane] + [GL0201] DG(18:1(9Z)/16:0), prokaryotic [chloroplastMembrane] + 0.459743 prot_G00239 [chloroplast] → CoA [chloroplast] + [GL0301] TG(16:0_18:1(9Z)_18:3(9Z,12Z,15Z)) [plastoglobuli] | several | 2.3.1.- | ATSah_0_1G50900 | -
PES_pg140_EXP_2: phytyl ester synthase | [FA0705] CoA 18:3(9Z,12Z,15Z) [Linolenoyl-CoA] [chloroplastMembrane] + [GL0201] DG(18:1(9Z)/16:0), prokaryotic [chloroplastMembrane] + 0.462563 prot_G00907 [chloroplast] → CoA [chloroplast] + [GL0301] TG(16:0_18:1(9Z)_18:3(9Z,12Z,15Z)) [plastoglobuli] | several | 2.3.1.- | ATSah_0_3G35730 | -
PES_pg141_EXP_1: phytyl ester synthase | [FA0705] CoA 18:3(9Z,12Z,15Z) [Linolenoyl-CoA] [chloroplastMembrane] + [GL0201] DG(18:1(9Z)/16:1(7Z)), prokaryotic [chloroplastMembrane] + 0.459743 prot_G00239 [chloroplast] → CoA [chloroplast] + [GL0301] TG(18:1(9Z)/16:1(7Z)/18:3(9Z,12Z,15Z)) [plastoglobuli] | several | 2.3.1.- | ATSah_0_1G50900 | -
PES_pg141_EXP_2: phytyl ester synthase | [FA0705] CoA 18:3(9Z,12Z,15Z) [Linolenoyl-CoA] [chloroplastMembrane] + [GL0201] DG(18:1(9Z)/16:1(7Z)), prokaryotic [chloroplastMembrane] + 0.462563 prot_G00907 [chloroplast] → CoA [chloroplast] + [GL0301] TG(18:1(9Z)/16:1(7Z)/18:3(9Z,12Z,15Z)) [plastoglobuli] | several | 2.3.1.- | ATSah_0_3G35730 | -
PES_pg142_EXP_1: phytyl ester synthase | [FA0705] CoA 18:3(9Z,12Z,15Z) [Linolenoyl-CoA] [chloroplastMembrane] + [GL0201] DG(16:0/18:3(9Z,12Z,15Z)), eukaryotic [chloroplastMembrane] + 0.459743 prot_G00239 [chloroplast] → CoA [chloroplast] + [GL0301] TG(16:0_18:3(9Z,12Z,15Z)_18:3(9Z,12Z,15Z)) [plastoglobuli] | several | 2.3.1.- | ATSah_0_1G50900 | -
PES_pg142_EXP_2: phytyl ester synthase | [FA0705] CoA 18:3(9Z,12Z,15Z) [Linolenoyl-CoA] [chloroplastMembrane] + [GL0201] DG(16:0/18:3(9Z,12Z,15Z)), eukaryotic [chloroplastMembrane] + 0.462563 prot_G00907 [chloroplast] → CoA [chloroplast] + [GL0301] TG(16:0_18:3(9Z,12Z,15Z)_18:3(9Z,12Z,15Z)) [plastoglobuli] | several | 2.3.1.- | ATSah_0_3G35730 | -
PES_pg143_EXP_1: phytyl ester synthase | [FA0705] CoA 18:3(9Z,12Z,15Z) [Linolenoyl-CoA] [chloroplastMembrane] + [GL0201] DG(18:1(9Z)/16:2(7Z,10Z)), prokaryotic [chloroplastMembrane] + 0.459743 prot_G00239 [chloroplast] → CoA [chloroplast] + [GL0301] TG(16:2(7Z,10Z)_18:1(9Z)_18:3(9Z,12Z,15Z)) [plastoglobuli] | several | 2.3.1.- | ATSah_0_1G50900 | -
PES_pg143_EXP_2: phytyl ester synthase | [FA0705] CoA 18:3(9Z,12Z,15Z) [Linolenoyl-CoA] [chloroplastMembrane] + [GL0201] DG(18:1(9Z)/16:2(7Z,10Z)), prokaryotic [chloroplastMembrane] + 0.462563 prot_G00907 [chloroplast] → CoA [chloroplast] + [GL0301] TG(16:2(7Z,10Z)_18:1(9Z)_18:3(9Z,12Z,15Z)) [plastoglobuli] | several | 2.3.1.- | ATSah_0_3G35730 | -
PES_pg144_EXP_1: phytyl ester synthase | [FA0705] CoA 18:3(9Z,12Z,15Z) [Linolenoyl-CoA] [chloroplastMembrane] + [GL0201] DG(18:2(9Z,12Z)/16:1(7Z)), prokaryotic [chloroplastMembrane] + 0.459743 prot_G00239 [chloroplast] → CoA [chloroplast] + [GL0301] TG(16:1(7Z)_18:2(9Z,12Z)_18:3(9Z,12Z,15Z)) [plastoglobuli] | several | 2.3.1.- | ATSah_0_1G50900 | -
PES_pg144_EXP_2: phytyl ester synthase | [FA0705] CoA 18:3(9Z,12Z,15Z) [Linolenoyl-CoA] [chloroplastMembrane] + [GL0201] DG(18:2(9Z,12Z)/16:1(7Z)), prokaryotic [chloroplastMembrane] + 0.462563 prot_G00907 [chloroplast] → CoA [chloroplast] + [GL0301] TG(16:1(7Z)_18:2(9Z,12Z)_18:3(9Z,12Z,15Z)) [plastoglobuli] | several | 2.3.1.- | ATSah_0_3G35730 | -
PES_pg146_EXP_1: phytyl ester synthase | [FA0705] CoA 18:3(9Z,12Z,15Z) [Linolenoyl-CoA] [chloroplastMembrane] + [GL0201] DG(18:2(9Z,12Z)/16:3(7Z,10Z,13Z)), prokaryotic [chloroplastMembrane] + 0.459743 prot_G00239 [chloroplast] → CoA [chloroplast] + [GL0301] TG(16:3(7Z,10Z,13Z)_18:2(9Z,12Z)_18:3(9Z,12Z,15Z)) [plastoglobuli] | several | 2.3.1.- | ATSah_0_1G50900 | -
PES_pg146_EXP_2: phytyl ester synthase | [FA0705] CoA 18:3(9Z,12Z,15Z) [Linolenoyl-CoA] [chloroplastMembrane] + [GL0201] DG(18:2(9Z,12Z)/16:3(7Z,10Z,13Z)), prokaryotic [chloroplastMembrane] + 0.462563 prot_G00907 [chloroplast] → CoA [chloroplast] + [GL0301] TG(16:3(7Z,10Z,13Z)_18:2(9Z,12Z)_18:3(9Z,12Z,15Z)) [plastoglobuli] | several | 2.3.1.- | ATSah_0_3G35730 | -
PES_pg147_EXP_1: phytyl ester synthase | [FA0705] CoA 18:3(9Z,12Z,15Z) [Linolenoyl-CoA] [chloroplastMembrane] + [GL0201] DG(18:3(9Z,12Z,15Z)/16:2(7Z,10Z)), prokaryotic [chloroplastMembrane] + 0.459743 prot_G00239 [chloroplast] → CoA [chloroplast] + [GL0301] TG(16:2(7Z,10Z)_18:3(9Z,12Z,15Z)_18:3(9Z,12Z,15Z)) [plastoglobuli] | several | 2.3.1.- | ATSah_0_1G50900 | -
PES_pg147_EXP_2: phytyl ester synthase | [FA0705] CoA 18:3(9Z,12Z,15Z) [Linolenoyl-CoA] [chloroplastMembrane] + [GL0201] DG(18:3(9Z,12Z,15Z)/16:2(7Z,10Z)), prokaryotic [chloroplastMembrane] + 0.462563 prot_G00907 [chloroplast] → CoA [chloroplast] + [GL0301] TG(16:2(7Z,10Z)_18:3(9Z,12Z,15Z)_18:3(9Z,12Z,15Z)) [plastoglobuli] | several | 2.3.1.- | ATSah_0_3G35730 | -
PES_pg148_EXP_1: phytyl ester synthase | [FA0705] CoA 18:3(9Z,12Z,15Z) [Linolenoyl-CoA] [chloroplastMembrane] + [GL0201] DG(18:3(9Z,12Z,15Z)/16:3(7Z,10Z,13Z)), prokaryotic [chloroplastMembrane] + 0.459743 prot_G00239 [chloroplast] → CoA [chloroplast] + [GL0301] TG(16:3(7Z,10Z,13Z)_18:3(9Z,12Z,15Z)_18:3(9Z,12Z,15Z)) [plastoglobuli] | several | 2.3.1.- | ATSah_0_1G50900 | -
PES_pg148_EXP_2: phytyl ester synthase | [FA0705] CoA 18:3(9Z,12Z,15Z) [Linolenoyl-CoA] [chloroplastMembrane] + [GL0201] DG(18:3(9Z,12Z,15Z)/16:3(7Z,10Z,13Z)), prokaryotic [chloroplastMembrane] + 0.462563 prot_G00907 [chloroplast] → CoA [chloroplast] + [GL0301] TG(16:3(7Z,10Z,13Z)_18:3(9Z,12Z,15Z)_18:3(9Z,12Z,15Z)) [plastoglobuli] | several | 2.3.1.- | ATSah_0_3G35730 | -
PES_pg149_EXP_1: phytyl ester synthase | [FA0705] CoA 18:3(9Z,12Z,15Z) [Linolenoyl-CoA] [chloroplastMembrane] + [GL0201] DG(18:1(9Z)_18:2(9Z,12Z)) [chloroplastMembrane] + 0.459743 prot_G00239 [chloroplast] → CoA [chloroplast] + [GL0301] TG(18:1(9Z)_18:2(9Z,12Z)_18:3(9Z,12Z,15Z)) [plastoglobuli] | several | 2.3.1.- | ATSah_0_1G50900 | -
PES_pg149_EXP_2: phytyl ester synthase | [FA0705] CoA 18:3(9Z,12Z,15Z) [Linolenoyl-CoA] [chloroplastMembrane] + [GL0201] DG(18:1(9Z)_18:2(9Z,12Z)) [chloroplastMembrane] + 0.462563 prot_G00907 [chloroplast] → CoA [chloroplast] + [GL0301] TG(18:1(9Z)_18:2(9Z,12Z)_18:3(9Z,12Z,15Z)) [plastoglobuli] | several | 2.3.1.- | ATSah_0_3G35730 | -
PES_pg14_EXP_1: phytyl ester synthase | [FA0706] 16:0-acp [Hexadecanoyl-[acyl-carrier-protein]] [chloroplast] + [GL0201] DG(18:3(9Z,12Z,15Z)/16:2(7Z,10Z)), prokaryotic [chloroplastMembrane] + 0.459743 prot_G00239 [chloroplast] → holo-[acyl-carrier-protein] [chloroplast] + [GL0301] TG(16:0_16:2(7Z,10Z)_18:3(9Z,12Z,15Z)) [plastoglobuli] | several | 2.3.1.- | ATSah_0_1G50900 | -
PES_pg14_EXP_2: phytyl ester synthase | [FA0706] 16:0-acp [Hexadecanoyl-[acyl-carrier-protein]] [chloroplast] + [GL0201] DG(18:3(9Z,12Z,15Z)/16:2(7Z,10Z)), prokaryotic [chloroplastMembrane] + 0.462563 prot_G00907 [chloroplast] → holo-[acyl-carrier-protein] [chloroplast] + [GL0301] TG(16:0_16:2(7Z,10Z)_18:3(9Z,12Z,15Z)) [plastoglobuli] | several | 2.3.1.- | ATSah_0_3G35730 | -
PES_pg150_EXP_1: phytyl ester synthase | [FA0705] CoA 18:3(9Z,12Z,15Z) [Linolenoyl-CoA] [chloroplastMembrane] + [GL0201] DG(18:2(9Z,12Z)/18:2(9Z,12Z)) [chloroplastMembrane] + 0.459743 prot_G00239 [chloroplast] → CoA [chloroplast] + [GL0301] TG(18:2(9Z,12Z)_18:2(9Z,12Z)_18:3(9Z,12Z,15Z)) [plastoglobuli] | several | 2.3.1.- | ATSah_0_1G50900 | -
PES_pg150_EXP_2: phytyl ester synthase | [FA0705] CoA 18:3(9Z,12Z,15Z) [Linolenoyl-CoA] [chloroplastMembrane] + [GL0201] DG(18:2(9Z,12Z)/18:2(9Z,12Z)) [chloroplastMembrane] + 0.462563 prot_G00907 [chloroplast] → CoA [chloroplast] + [GL0301] TG(18:2(9Z,12Z)_18:2(9Z,12Z)_18:3(9Z,12Z,15Z)) [plastoglobuli] | several | 2.3.1.- | ATSah_0_3G35730 | -
PES_pg151_EXP_1: phytyl ester synthase | [FA0705] CoA 18:3(9Z,12Z,15Z) [Linolenoyl-CoA] [chloroplastMembrane] + [GL0201] DG(18:2(9Z,12Z)_18:3(9Z,12Z,15Z)) [chloroplastMembrane] + 0.459743 prot_G00239 [chloroplast] → CoA [chloroplast] + [GL0301] TG(18:2(9Z,12Z)_18:3(9Z,12Z,15Z)_18:3(9Z,12Z,15Z)) [plastoglobuli] | several | 2.3.1.- | ATSah_0_1G50900 | -
PES_pg151_EXP_2: phytyl ester synthase | [FA0705] CoA 18:3(9Z,12Z,15Z) [Linolenoyl-CoA] [chloroplastMembrane] + [GL0201] DG(18:2(9Z,12Z)_18:3(9Z,12Z,15Z)) [chloroplastMembrane] + 0.462563 prot_G00907 [chloroplast] → CoA [chloroplast] + [GL0301] TG(18:2(9Z,12Z)_18:3(9Z,12Z,15Z)_18:3(9Z,12Z,15Z)) [plastoglobuli] | several | 2.3.1.- | ATSah_0_3G35730 | -
PES_pg15_EXP_1: phytyl ester synthase | [FA0706] 16:0-acp [Hexadecanoyl-[acyl-carrier-protein]] [chloroplast] + [GL0201] DG(18:3(9Z,12Z,15Z)/16:3(7Z,10Z,13Z)), prokaryotic [chloroplastMembrane] + 0.459743 prot_G00239 [chloroplast] → holo-[acyl-carrier-protein] [chloroplast] + [GL0301] TG(16:0_16:3(7Z,10Z,13Z)_18:3(9Z,12Z,15Z)) [plastoglobuli] | several | 2.3.1.- | ATSah_0_1G50900 | -